Phosphatidylethanolamine Biosynthesis PE(22:1(13Z)/18:4(6Z,9Z,12Z,15Z)) (SMP0167048, PW168717)

Organism: Rattus norvegicus
Category: Metabolite Pathway / Metabolic
Propagated by homology from SMP0015675

Summary:
Phosphatidylethanolamines (PE) are a class of phospholipids that incorporate a phosphoric acid headgroup into a diacylglycerol backbone. They are the second most abundant phospholipid in eukaryotic cell membranes, and contrary to phosphatidylcholine, it is concentrated with phosphatidylserine in the cell membrane's inner leaflet. In Homo sapiens, there exist two phosphatidylethanolamine biosynthesis pathways. In the visualization, all enzymes that are dark green in colour are membrane-localized. The first pathway synthesizes phosphatidylethanolamine from ethanolamine via the Kennedy pathway. First, the cytosol-localized enzyme choline/ethanolamine kinase catalyzes the conversion of choline into phosphocholine. Second, choline-phosphate cytidylyltransferase, localized to the endoplasmic reticulum membrane, catalyzes the conversion of phosphocholine to CDP-choline. Last, choline/ethanolaminephosphotransferase catalyzes phosphatidylcholine biosynthesis from CDP-choline. It requires either magnesium or manganese ions as cofactors. Phosphatidylethanolamine is also synthesized from phosphatidylserine at the mitochondrial inner membrane by phosphatidylserine decarboxylase. Phosphatidylserine, itself, is synthesized using a base-exchange reaction with phosphatidylcholine. This reaction is catalyzed by phosphatidylserine synthase which is located in the endoplasmic reticulum membrane.

Reactions among these elements:
1. Ethanolamine + Adenosine triphosphate => O-Phosphoethanolamine + Adenosine diphosphate + Hydrogen Ion; catalysed by Choline/ethanolamine kinase (Chka)
2. CDP-ethanolamine + DG(22:1(13Z)/18:4(6Z,9Z,12Z,15Z)/0:0) => Cytidine monophosphate + PE(22:1(13Z)/18:4(6Z,9Z,12Z,15Z)); catalysed by Choline/ethanolaminephosphotransferase
3. PC(22:1(13Z)/18:4(6Z,9Z,12Z,15Z)) + L-Serine => Choline + PS(22:1(13Z)/18:4(6Z,9Z,12Z,15Z)); catalysed by Phosphatidylserine synthase
4. PS(22:1(13Z)/18:4(6Z,9Z,12Z,15Z)) => PE(22:1(13Z)/18:4(6Z,9Z,12Z,15Z)) + Carbon dioxide; catalysed by Phosphatidylserine decarboxylase

Proteins:
Choline/ethanolamine kinase; Choline-phosphate cytidylyltransferase B; PhosphatidylSerine SYnthase; Choline/EthanolaminePhosphoTransferase

Genes in the diagram:
Etnk2, Pcyt1b, Ptdss1, Pisd, Selenoi

Metabolites:
Adenosine diphosphate; Adenosine triphosphate; Carbon dioxide; CDP-ethanolamine; Choline; Cytidine monophosphate; Cytidine triphosphate; DG(22:1(13Z)/18:4(6Z,9Z,12Z,15Z)/0:0); Ethanolamine; Hydrogen Ion; L-Serine; O-Phosphoethanolamine; PC(22:1(13Z)/18:4(6Z,9Z,12Z,15Z)); PE(22:1(13Z)/18:4(6Z,9Z,12Z,15Z)); Phosphatidylcholine; PS(22:1(13Z)/18:4(6Z,9Z,12Z,15Z)); Pyrophosphate

References:
PMID 15057822, PMID 15632090, PMID 22673903